Cardiolipin Biosynthesis CL(22:5(7Z,10Z,13Z,16Z,19Z)/18:4(6Z,9Z,12Z,15Z)/18:4(6Z,9Z,12Z,15Z)/20:4(5Z,8Z,11Z,14Z)) (SMP0244919)

Organism: Homo sapiens
Category: Metabolite Pathway / Metabolic

Description:
Cardiolipin (CL) is an important component of the inner mitochondrial membrane where it constitutes about 20% of the total lipid composition. It is essential for the optimal function of numerous enzymes that are involved in mitochondrial energy metabolism (Wikipedia). Cardiolipin biosynthesis occurs mainly in the mitochondria, but there also exists an alternative synthesis route for CDP-diacylglycerol that takes place in the endoplasmic reticulum. This second route may supplement this pathway. All membrane-localized enzymes are coloured dark green in the image. First, dihydroxyacetone phosphate (or glycerone phosphate) from glycolysis is used by the cytosolic enzyme glycerol-3-phosphate dehydrogenase [NAD(+)] to synthesize sn-glycerol 3-phosphate. Second, the mitochondrial outer membrane enzyme glycerol-3-phosphate acyltransferase esterifies an acyl-group to the sn-1 position of sn-glycerol 3-phosphate to form 1-acyl-sn-glycerol 3-phosphate (lysophosphatidic acid or LPA). Third, the enzyme 1-acyl-sn-glycerol-3-phosphate acyltransferase converts LPA into phosphatidic acid (PA or 1,2-diacyl-sn-glycerol 3-phosphate) by esterifying an acyl-group to the sn-2 position of the glycerol backbone. PA is then transferred to the inner mitochondrial membrane to continue cardiolipin synthesis. Fourth, magnesium-dependent phosphatidate cytidylyltransferase catalyzes the conversion of PA into CDP-diacylglycerol. Fifth, CDP-diacylglycerol--glycerol-3-phosphate 3-phosphatidyltransferase synthesizes phosphatidylglycerophosphate (PGP). Sixth, phosphatidylglycerophosphatase and protein-tyrosine phosphatase dephosphorylates PGP to form phosphatidylglycerol (PG). Last, cardiolipin synthase catalyzes the synthesis of cardiolipin by transferring a phosphatidyl group from a second CDP-diacylglycerol to PG. It requires a divalent metal cation cofactor.

Reactions among these elements:
1. Dihydroxyacetone phosphate + NADH => Glycerol 3-phosphate + NAD; catalyst: Glycerol-3-phosphate dehydrogenase [NAD(+)], cytoplasmic (GPD1)
2. Clupanodonoyl-CoA + Glycerol 3-phosphate => Coenzyme A + LysoPA(22:5(7Z,10Z,13Z,16Z,19Z)/0:0); catalyst: Glycerol-3-phosphate acyltransferase (GPAM)

Proteins:
Glycerol-3-phosphate dehydrogenase [NAD(+)], cytoplasmic (GPD1, P21695); 1-Acyl-sn-glycerol-3-phosphate acyltransferase epsilon (AGPAT5, Q9NUQ2); Phosphatidate cytidylyltransferase 2 (CDS2, O95674); CDP-diacylglycerol--glycerol-3-phosphate 3-phosphatidyltransferase, mitochondrial (PGS1, Q32NB8); Phosphatidylglycerophosphatase and protein-tyrosine phosphatase 1 (PTPMT1, Q8WUK0); Cardiolipin synthase (CRLS1, Q9UJA2); Glycerol-3-phosphate acyltransferase

Genes in the diagram:
GPAM

Metabolites:
Clupanodonoyl-CoA; Coenzyme A; Cytidine monophosphate; Cytidine triphosphate; Dihydroxyacetone phosphate; Glycerol 3-phosphate; Hydrogen Ion; LysoPA(22:5(7Z,10Z,13Z,16Z,19Z)/0:0); NAD; NADH; PA(22:5(7Z,10Z,13Z,16Z,19Z)/18:4(6Z,9Z,12Z,15Z)); PG(16:0/16:0); Phosphate; Pyrophosphate; Stearidonoyl-CoA; Water

References:
PMID 16678169, PMID 21173190, PMID 22409430, PMID 16460752, PMID 24549054, PMID 7772607, PMID 14702039, PMID 17974005